GCA_000018045.1 (dienerlab/2026_strain_course): menaquinol-8 biosynthesis
Organism: an organism or community that the file does not name
3 reactions and 1 gene.

reaction | equation | compartment | EC | gene rule | PMID
rxn04674 | S-Adenosyl-L-methionine + Demethylphylloquinone => H+ + S-Adenosyl-homocysteine + Vitamin K1 | cytosol | 2.1.1.163 | CP000822_1_144 | -
S-adenosylmethione:2-demthylmenaquinole methyltransferase (menaquinone 8) | S-Adenosyl-L-methionine + 2-Demethylmenaquinol 8 => H+ + S-Adenosyl-homocysteine + Menaquinol 8 | cytosol | 2.1.1.163 | CP000822_1_144 | -
RXN-9220 | S-Adenosyl-L-methionine + 2-[(2E,6E,10E,14E,18E)-3,7,11,15,19,23-hexamethyltetracosa-2,6,10,14,18,22-hexaen-1-yl]naphthalene-1,4-diol => H+ + S-Adenosyl-homocysteine + Menaquinol6 | cytosol | 2.1.1.163 | CP000822_1_144 | -